Path2Models BMID000000141966: Lysine degradation
Organism: Methanotorris igneus (strain DSM 5666 / JCM 11834 / Kol 5)
2 reactions and 3 genes.
The model assigns no subsystems; reactions are grouped by the KEGG pathway of their KEGG reaction, so a group may be only a fragment of its pathway. Arrows are two-way because the pipeline did not curate directions.

- CoA + acetoacetyl-CoA(4-) <=> 2 acetyl-CoA(4-) in the intracellular. Acetyl-CoA:acetyl-CoA C-acetyltransferase (EC 2.3.1.16, 2.3.1.9), encoded by METIG_RS07300 [Metig_1443].
- L-lysinium(1+) <=> (3S)-3,6-diammoniohexanoate in the intracellular. L-Lysine 2,3-aminomutase (EC 5.4.3.2), encoded by METIG_RS02025 [Metig_0413] or MetaCyc_GIW6_416_MONOMER.